# Inositol phosphate metabolism - Endosymbiont of Rhynchophorus ferrugineus
KEGG pathway eor00562
Organism: Endosymbiont of Rhynchophorus ferrugineus (Prokaryotes > Bacteria > other Gammaproteobacteria > Nardonella)
Derived from the reference map by orthology, which does not show that the pathway is active here.
Only part of this genome's gene assignments is listed here.
Class: Metabolism > Carbohydrate metabolism

Reactions:
* Glycerone phosphate => D-Glyceraldehyde 3-phosphate. D-Glyceraldehyde 3-phosphate <=> Glycerone phosphate (R01015, EC 5.3.1.1). Catalysed by triosephosphate isomerase (TIM): tpiA (NARRFE1_00830).
